Aliivibrio_sp_A37_bc81_testmultiplegenomes (TheMEMOLab/SalmonMicrobialGenomeAtlas_SMGA): Valine, leucine, and isoleucine metabolism
Organism: an organism or community that the file does not name
16 reactions and 18 genes.

reaction | equation | compartment | EC | gene rule | PMID
23DHMPO: (R)-2,3-Dihydroxy-3-methylpentanoate:NADP+ oxidoreductase | (R)-2,3-Dihydroxy-3-methylpentanoate + NADP+ <=> (R)-3-Hydroxy-3-methyl-2-oxopentanoate + H+ + NADPH | cytosol | - | Aliivibrio_sp._A37_bc81__testmultiplegenomes.RAST.CDS.1997 | -
DHAD1: dihydroxy-acid dehydratase (2,3-dihydroxy-3-methylbutanoate) | (R)-2,3-Dihydroxy-3-methylbutanoate => 3-methyl-2-oxobutanoate + H2O | cytosol | 4.2.1.9 | Aliivibrio_sp._A37_bc81__testmultiplegenomes.RAST.CDS.2027 | -
3MOBS: 3-methyl-2-oxobutanoate synthase | 3-Carboxy-3-hydroxy-4-methylpentanoate + CoA + H+ <=> 3-methyl-2-oxobutanoate + Acetyl-CoA + H2O | cytosol | - | Aliivibrio_sp._A37_bc81__testmultiplegenomes.RAST.CDS.2343 | -
VPAMTr: Valine-pyruvate aminotransferase, reversible | Pyruvate + L-valine <=> 3-methyl-2-oxobutanoate + L-alanine | cytosol | 2.6.1.66 | Aliivibrio_sp._A37_bc81__testmultiplegenomes.RAST.CDS.2058 | -
DHAD2: Dihydroxy-acid dehydratase (2,3-dihydroxy-3-methylpentanoate) | (R)-2,3-Dihydroxy-3-methylpentanoate => 3-methyl-2-oxopentanoate + H2O | cytosol | 4.2.1.9 | Aliivibrio_sp._A37_bc81__testmultiplegenomes.RAST.CDS.2027 | -
HIBD: 3 hydroxyisobutyrate dehydrogenase | 3-hydroxy-2-methylpropanoate + NAD+ => 2-methyl-3-oxopropanoate + H+ + NADH | cytosol | - | Aliivibrio_sp._A37_bc81__testmultiplegenomes.RAST.CDS.1315 or Aliivibrio_sp._A37_bc81__testmultiplegenomes.RAST.CDS.1316 or Aliivibrio_sp._A37_bc81__testmultiplegenomes.RAST.CDS.2068 | -
IPMD2: (2R,3S)-3-methylmalate:NAD+ oxidoreductase | D-erythro-3-Methylmalate + NAD+ => 2-Oxobutanoate + CO2 + NADH | cytosol | - | Aliivibrio_sp._A37_bc81__testmultiplegenomes.RAST.CDS.2342 | -
ACHBPL: (S)-2-Aceto-2-hydroxybutanoate pyruvate-lyase (carboxylating) | 2-Oxobutanoate + Hydroxy ethyl Thiamin diphosphate <=> (S)-2-Aceto-2-hydroxybutanoate + Thiamine diphosphate | cytosol | - | (Aliivibrio_sp._A37_bc81__testmultiplegenomes.RAST.CDS.1743 or Aliivibrio_sp._A37_bc81__testmultiplegenomes.RAST.CDS.2025 or Aliivibrio_sp._A37_bc81__testmultiplegenomes.RAST.CDS.2234) and (Aliivibrio_sp._A37_bc81__testmultiplegenomes.RAST.CDS.2026 or Aliivibrio_sp._A37_bc81__testmultiplegenomes.RAST.CDS.1742) | -
ACLS_a: pyruvatethiamin diphosphate acetaldehydetransferase | H+ + Pyruvate + Thiamine diphosphate => CO2 + Hydroxy ethyl Thiamin diphosphate | cytosol | - | ((Aliivibrio_sp._A37_bc81__testmultiplegenomes.RAST.CDS.2026 or Aliivibrio_sp._A37_bc81__testmultiplegenomes.RAST.CDS.1742) and (Aliivibrio_sp._A37_bc81__testmultiplegenomes.RAST.CDS.1743 or Aliivibrio_sp._A37_bc81__testmultiplegenomes.RAST.CDS.2025 or Aliivibrio_sp._A37_bc81__testmultiplegenomes.RAST.CDS.2234)) or Aliivibrio_sp._A37_bc81__testmultiplegenomes.RAST.CDS.1664 | -
LPAMS: Lipoamide synthase | S-Acetyldihydrolipoamide + Thiamine diphosphate => Hydroxy ethyl Thiamin diphosphate + lipoamide | cytosol | - | Aliivibrio_sp._A37_bc81__testmultiplegenomes.RAST.CDS.1664 | -
IPMDr: 3-isopropylmalate dehydrogenase (EC 1.1.1.85) | 3-Carboxy-2-hydroxy-4-methylpentanoate + NAD+ <=> 3-Carboxy-4-methyl-2-oxopentanoate + H+ + NADH | cytosol | - | Aliivibrio_sp._A37_bc81__testmultiplegenomes.RAST.CDS.2342 | -
IPPMIa: 3-isopropylmalate dehydratase | 3-Carboxy-2-hydroxy-4-methylpentanoate <=> 2-Isopropylmaleate + H2O | cytosol | 4.2.1.33 | Aliivibrio_sp._A37_bc81__testmultiplegenomes.RAST.CDS.2340 or (Aliivibrio_sp._A37_bc81__testmultiplegenomes.RAST.CDS.2341 and Aliivibrio_sp._A37_bc81__testmultiplegenomes.RAST.CDS.2340) or Aliivibrio_sp._A37_bc81__testmultiplegenomes.RAST.CDS.2341 | -
IPPMIb: 2-isopropylmalate hydratase | 2-Isopropylmaleate + H2O <=> 3-Carboxy-3-hydroxy-4-methylpentanoate | cytosol | 4.2.1.33 | Aliivibrio_sp._A37_bc81__testmultiplegenomes.RAST.CDS.2340 or (Aliivibrio_sp._A37_bc81__testmultiplegenomes.RAST.CDS.2340 and Aliivibrio_sp._A37_bc81__testmultiplegenomes.RAST.CDS.2341) or Aliivibrio_sp._A37_bc81__testmultiplegenomes.RAST.CDS.2341 | -
KARA1: ketol-acid reductoisomerase (2,3-dihydroxy-3-methylbutanoate) | (R)-2,3-Dihydroxy-3-methylbutanoate + NADP+ <=> (S)-2-Acetolactate + H+ + NADPH | cytosol | 1.1.1.383, 1.1.1.86 | Aliivibrio_sp._A37_bc81__testmultiplegenomes.RAST.CDS.1997 | -
KARA3: ketol-acid reductoisomerase (2,3-dihydroxy-3-methylbutanoate) | (R)-2,3-Dihydroxy-3-methylbutanoate + NADP+ <=> 2-Oxo-3-hydroxyisovalerate + H+ + NADPH | cytosol | - | Aliivibrio_sp._A37_bc81__testmultiplegenomes.RAST.CDS.1997 | -
MACCOAT: 2-Methylacetyl-CoA thiolase | 2-methylacetoacetyl-CoA(4-) + CoA => Acetyl-CoA + Propanoyl-CoA | cytosol | 2.3.1.16, 2.3.1.9 | Aliivibrio_sp._A37_bc81__testmultiplegenomes.RAST.CDS.2067 or Aliivibrio_sp._A37_bc81__testmultiplegenomes.RAST.CDS.1317 | -